Transport, Nuclear in an organism or community that the file does not name
Subsystem of Mergem of Model Exported from COBRA Toolbox translated to bigg (mergem v1.1.0) (felipeg210303/GEMcompare), a genome-scale metabolic model of an organism or community that the file does not name. It holds 2 reactions.
The model file names no subsystems; reactions are grouped by the subsystem or pathway that their identifiers have in BiGG, VMH, KEGG or MetaCyc, so a group may be only a fragment of its pathway.

Boundary reactions, extracellular space, both ways: H; Phosphate.